One subsystem of Nostoc-punctiforme (paromita98/RECONSTRUCTION-OF-GENOME-SCALE-METABOLIC-MODEL), a genome-scale metabolic model of Nostoc punctiforme: 14 reactions and 6 genes.

- L-Glutamate ⇌ D-Glutamate in the cytosol. glutamate racemase (EC 5.1.1.3), encoded by NC_010628_1_2272685_2273449.
- ATP + D-Glutamate + UDP-N-acetylmuramoyl-L-alanine → Phosphate + H+ + ADP + UDP-N-acetylmuramoyl-L-alanyl-D-glutamate in the cytosol. UDP-N-acetylmuramoyl-L-alanine:D-glutamate ligase(ADP-forming) (EC 6.3.2.9), no gene assigned.
- ATP + meso-2,6-Diaminopimelate + UDP-N-acetylmuramoyl-L-alanyl-D-glutamate → Phosphate + H+ + ADP + UDP-N-acetylmuramoyl-L-alanyl-D-gamma-glutamyl-meso-2-6-diaminopimelate in the cytosol. UDP-N-acetylmuramoyl-L-alanyl-D-glutamate:(L)-meso-2,6-diaminoheptanedioate gamma-ligase (ADP-forming) (EC 6.3.2.13), encoded by NC_010628_1_3111008_3109518.
- ATP + Ala-Ala + UDP-N-acetylmuramoyl-L-alanyl-D-gamma-glutamyl-meso-2-6-diaminopimelate → Phosphate + H+ + ADP + UDP-N-acetylmuramoyl-L-alanyl-D-glutamyl-6-carboxy-L-lysyl-D-alanyl- D-alanine in the cytosol. UDP-N-acetylmuramoyl-L-alanyl-D-glutamyl-meso-2,6-diaminoheptanedioate:D-alanyl-D-alanine ligase(ADP-forming) (EC 6.3.2.10), no gene assigned.
- Undecaprenylphosphate + UDP-N-acetylmuramoyl-L-alanyl-D-glutamyl-6-carboxy-L-lysyl-D-alanyl- D-alanine ⇌ UMP + Undecaprenyl-diphospho-N-acetylmuramoyl-L-alanyl-D-glutamyl-meso-2-6-diaminopimeloyl-D-alanyl-D-alanine in the cytosol. UDP-N-acetylmuramoyl-L-alanyl-gamma-D-glutamyl-meso-2,6-diaminopimeloyl-D-alanyl-D-alanine:undecaprenyl-phosphate phospho-N-acetylmuramoyl-pentapeptide-transferase (EC 2.7.8.13), no gene assigned.
- Undecaprenylphosphate + UDPMurAc(oyl-L-Ala-D-gamma-Glu-L-Lys-D-Ala-D-Ala) ⇌ UMP + MurAc(oyl-L-Ala-D-gamma-Glu-L-Lys-D-Ala-D-Ala)-diphospho- undecaprenol in the cytosol. UDPMurAc(oyl-L-Ala-D-gamma-Glu-L-Lys-D-Ala-D-Ala):undecaprenyl-phosphate phospho-N-acetylmuramoyl-pentapeptide-transferase (EC 2.7.8.13), no gene assigned.
- UDP-N-acetylglucosamine + MurAc(oyl-L-Ala-D-gamma-Glu-L-Lys-D-Ala-D-Ala)-diphospho- undecaprenol ⇌ UDP + Undecaprenyl-diphospho-N-acetylmuramoyl-(N-acetylglucosamine)-L-alanyl-gamma-D-glutamyl-L-lysyl-D-alanyl-D-alanine in the cytosol. UDP-N-acetyl-D-glucosamine:N-acetyl-alpha-D-muramyl(oyl-L-Ala-gamma-D-Glu-L-Lys-D-Ala-D-Ala)-diphosphoundecaprenol 4-beta-N-acetylglucosaminlytransferase (EC 2.4.1.227), no gene assigned.
- UDP-N-acetylglucosamine + Undecaprenyl-diphospho-N-acetylmuramoyl-L-alanyl-D-glutamyl-meso-2-6-diaminopimeloyl-D-alanyl-D-alanine ⇌ UDP + Undecaprenyl-diphospho-N-acetylmuramoyl--N-acetylglucosamine-L-ala-D-glu-meso-2-6-diaminopimeloyl-D-ala-D-ala in the cytosol. UDP-N-acetyl-D-glucosamine:undecaprenyl-diphospho-N-acetylmuramoyl-L-alanyl-gamma-D-glutamyl-meso-2,6-diaminopimeloyl-D-alanyl-D-alanine 4-beta-N-acetylglucosaminlytransferase (EC 2.4.1.227), no gene assigned.
- Phosphoenolpyruvate + UDP-N-acetylglucosamine → Phosphate + UDP-N-acetylglucosamine enolpyruvate in the cytosol. Phosphoenolpyruvate:UDP-N-acetyl-D-glucosamine 1-carboxyvinyl-transferase (EC 2.5.1.7), encoded by NC_010628_1_7075951_7074686.
- H+ + NADH + UDP-N-acetylglucosamine enolpyruvate → NAD + UDP-MurNAc in the cytosol. UDP-N-acetylmuramate:NADP+ oxidoreductase (EC 1.3.1.98, 1.1.1.158), encoded by NC_010628_1_547475_548314.
- ATP + L-Alanine + UDP-MurNAc → Phosphate + H+ + ADP + UDP-N-acetylmuramoyl-L-alanine in the cytosol. UDP-N-acetylmuramate:L-alanine ligase (ADP-forming) (EC 6.3.2.8), encoded by NC_010628_1_545802_547160.
- H+ + NADPH + UDP-N-acetylglucosamine enolpyruvate → NADP + UDP-MurNAc in the cytosol. UDP-N-acetylmuramate:NADP+ oxidoreductase (EC 1.3.1.98, 1.1.1.158), encoded by NC_010628_1_547475_548314.
- ATP + 2 D-Alanine → Phosphate + H+ + ADP + Ala-Ala in the cytosol. D-AlanineD-Alanine ligase (ADP-forming) (EC 6.3.2.4), encoded by NC_010628_1_8229909_8228818.
- ATP + Ala-Ala + UDP-N-acetylmuramoyl-L-alanyl-D-glutamyl-L-lysine → Phosphate + H+ + ADP + UDP-N-acetylmuramoyl-L-alanyl-D-glutamyl-L-lysyl-D-alanyl-D-alanine in the cytosol. UDP-N-acetylmuramoyl-L-alanyl-D-glutamyl-L-lysine:alanyl-D-alanine ligase (ADP-forming) (EC 6.3.2.10), no gene assigned.

Genes: NC_010628_1_2272685_2273449, NC_010628_1_7075951_7074686, NC_010628_1_8229909_8228818, NC_010628_1_3111008_3109518, NC_010628_1_547475_548314, NC_010628_1_545802_547160

Subsystem: PEPTIDOGLYCANSYN-PWY2